One subsystem of AGORA2 Escherichia coli KTE129, a genome-scale metabolic model of Escherichia coli KTE129, version 2.01: 7 reactions and 15 genes.

- D-Glucose 1-phosphate + GTP + H+ => GDP-glucose + Diphosphate in the cytosol. GTP:alpha-D-glucose-1-phosphate guanylyltransferase, encoded by WP_000030749.1 or WIS_RS09220 or WIS_RS19820 or WP_000011610.1.
- CDP-3,6-dideoxy-D-glucose <=> CDP-3,6-dideoxy-D-mannose in the cytosol. CDP-3,6-dideoxy-D-glucose 2-epimerase, encoded by WIS_RS04910 or WP_000866670.1.
- ADP + D-Glucose 1-phosphate + H+ <=> ADP alpha-D-glucoside(2-) + phosphate in the cytosol. ADP:glucose-1-phosphate adenylyltransferase, encoded by WP_001090361.1.
- dTTP + D-Glucose 1-phosphate + H+ => dTDP-glucose(2-) + Diphosphate in the cytosol. Glucose-1-Phosphate Thymidylyltransferase (EC 2.7.7.24), encoded by WIS_RS04895 or WIS_RS22980.
- dTDP-glucose(2-) => dTDP-4-dehydro-6-deoxy-alpha-D-glucose(2-) + H2O in the cytosol. DTDPglucose 4, 6-Dehydratase (EC 4.2.1.46), encoded by WP_001540196.1 or WIS_RS04900.
- ADP + H+ + alpha-D-Ribose 5-phosphate <=> ADPribose + phosphate in the cytosol. ADP:D-ribose-5-phosphate adenylyltransferase, encoded by WP_001538316.1 or WIS_RS23570.
- ATP + alpha-D-Ribose 5-phosphate <=> ADP + H+ + D-Ribose 1,5-bisphosphate in the cytosol. ATP:D-ribose-5-phosphate 1-phosphotransferase, encoded by WP_000068076.1 or WIS_RS18410.

Genes: WP_000030749.1, WIS_RS09220, WIS_RS19820, WP_000011610.1, WIS_RS04910, WP_000866670.1, WP_001090361.1, WIS_RS04895, WIS_RS22980, WP_001538316.1, WIS_RS23570, WP_000068076.1, WIS_RS18410, WP_001540196.1, WIS_RS04900

Subsystem: Nucleotide sugar metabolism